Cardiolipin Biosynthesis CL(15:0/i-15:0/17:0/i-20:0) (SMP0222892)

Organism: Homo sapiens
Category: Metabolite Pathway / Metabolic

Reactions among these elements:
1. Dihydroxyacetone phosphate + NADH => Glycerol 3-phosphate + NAD; enzyme: Glycerol-3-phosphate dehydrogenase [NAD(+)], cytoplasmic (GPD1)
2. CDP-DG(15:0/15:0) + Glycerol 3-phosphate => PGP(15:0/15:0) + Cytidine monophosphate; enzyme: CDP-diacylglycerol--glycerol-3-phosphate 3-phosphatidyltransferase, mitochondrial

Proteins:
Glycerol-3-phosphate dehydrogenase [NAD(+)], cytoplasmic (GPD1, P21695); 1-Acyl-sn-glycerol-3-phosphate acyltransferase epsilon (AGPAT5, Q9NUQ2); Phosphatidate cytidylyltransferase 2 (CDS2, O95674); CDP-diacylglycerol--glycerol-3-phosphate 3-phosphatidyltransferase, mitochondrial (PGS1, Q32NB8); Phosphatidylglycerophosphatase and protein-tyrosine phosphatase 1 (PTPMT1, Q8WUK0); Cardiolipin synthase (CRLS1, Q9UJA2); Glycerol-3-phosphate acyltransferase

Genes in the diagram:
GPAM

Metabolites:
CDP-DG(15:0/15:0); Coenzyme A; Cytidine monophosphate; Cytidine triphosphate; Dihydroxyacetone phosphate; Glycerol 3-phosphate; Hydrogen Ion; LysoPA(15:0/0:0); NAD; NADH; Oleoyl-CoA; PA(15:0/15:0); PG(16:0/16:0); PGP(15:0/15:0); Phosphate; Pyrophosphate; Tetradecanoyl-CoA ; Water

Summary:
Cardiolipin (CL) is an important component of the inner mitochondrial membrane where it constitutes about 20% of the total lipid composition. It is essential for the optimal function of numerous enzymes that are involved in mitochondrial energy metabolism (Wikipedia). Cardiolipin biosynthesis occurs mainly in the mitochondria, but there also exists an alternative synthesis route for CDP-diacylglycerol that takes place in the endoplasmic reticulum. This second route may supplement this pathway. All membrane-localized enzymes are coloured dark green in the image. First, dihydroxyacetone phosphate (or glycerone phosphate) from glycolysis is used by the cytosolic enzyme glycerol-3-phosphate dehydrogenase [NAD(+)] to synthesize sn-glycerol 3-phosphate. Second, the mitochondrial outer membrane enzyme glycerol-3-phosphate acyltransferase esterifies an acyl-group to the sn-1 position of sn-glycerol 3-phosphate to form 1-acyl-sn-glycerol 3-phosphate (lysophosphatidic acid or LPA). Third, the enzyme 1-acyl-sn-glycerol-3-phosphate acyltransferase converts LPA into phosphatidic acid (PA or 1,2-diacyl-sn-glycerol 3-phosphate) by esterifying an acyl-group to the sn-2 position of the glycerol backbone. PA is then transferred to the inner mitochondrial membrane to continue cardiolipin synthesis. Fourth, magnesium-dependent phosphatidate cytidylyltransferase catalyzes the conversion of PA into CDP-diacylglycerol. Fifth, CDP-diacylglycerol--glycerol-3-phosphate 3-phosphatidyltransferase synthesizes phosphatidylglycerophosphate (PGP). Sixth, phosphatidylglycerophosphatase and protein-tyrosine phosphatase dephosphorylates PGP to form phosphatidylglycerol (PG). Last, cardiolipin synthase catalyzes the synthesis of cardiolipin by transferring a phosphatidyl group from a second CDP-diacylglycerol to PG. It requires a divalent metal cation cofactor.

References:
PMID 16678169, PMID 21173190, PMID 22409430, PMID 18238778, PMID 24549054, PMID 7772607, PMID 14702039, PMID 17974005